Transport, vacuolar membrane in Yarrowia lipolytica
Subsystem of Genome-scale model of Yarrowia lipolytica W29 (yhong075-sketch/iyali26_gem), a genome-scale metabolic model of Yarrowia lipolytica. It holds 7 reactions.

1. H2O transport, cytoplasm-vacuolar membrane
   H2O [cytoplasm] ⇌ H2O [vacuolar membrane]

2. phosphate transport, cytoplasm-vacuolar membrane
   phosphate [cytoplasm] ⇌ phosphate [vacuolar membrane]

3. H+ transport, cytoplasm-vacuolar membrane
   H+_p+1 [cytoplasm] ⇌ H+_p+1 [vacuolar membrane]

4. ATP transport, cytoplasm-vacuolar membrane
   ATP [cytoplasm] ⇌ ATP [vacuolar membrane]

5. ADP transport, cytoplasm-vacuolar membrane
   ADP [cytoplasm] ⇌ ADP [vacuolar membrane]

6. carbon dioxide transport, cytoplasm-vacuolar membrane
   carbon dioxide [cytoplasm] ⇌ carbon dioxide [vacuolar membrane]

7. 1-phosphatidyl-1D-myo-inositol 3,5-bisphosphate transport, vacuolar membrane-cytoplasm
   1-phosphatidyl-1D-myo-inositol 3,5-bisphosphate [vacuolar membrane] ⇌ 1-phosphatidyl-1D-myo-inositol 3,5-bisphosphate [cytoplasm]